A KEGG organism pathway
Organism: Microbacterium sp. che218 (Prokaryotes > Bacteria > Actinomycetota > Microbacterium)
Projected from a reference pathway through KEGG orthologs, so not all of it need apply to this organism.
Only part of this genome's gene assignments is listed here.

Reactions
  2,5-Diamino-6-(5-phospho-D-ribosylamino)pyrimidin-4(3H)-one => 5-Amino-6-(5'-phosphoribosylamino)uracil. 2,5-Diamino-6-(5-phospho-D-ribosylamino)pyrimidin-4(3H)-one + H2O <=> 5-Amino-6-(5'-phosphoribosylamino)uracil + Ammonia (R03459, EC 3.5.4.26). Catalysed by diaminohydroxyphosphoribosylaminopyrimidine deaminase / 5-amino-6-(5-phosphoribosylamino)uracil reductase: ribD (CHE218_13210).
  5-Amino-6-(5'-phosphoribosylamino)uracil => 5-Amino-6-(5'-phospho-D-ribitylamino)uracil. 5-Amino-6-(5'-phospho-D-ribitylamino)uracil + NADP+ <=> 5-Amino-6-(5'-phosphoribosylamino)uracil + NADPH + H+ (R03458, EC 1.1.1.193). Catalysed by diaminohydroxyphosphoribosylaminopyrimidine deaminase / 5-amino-6-(5-phosphoribosylamino)uracil reductase: ribD.
  5-Amino-6-(1-D-ribitylamino)uracil + L-3,4-Dihydroxybutan-2-one 4-phosphate => 6,7-Dimethyl-8-(D-ribityl)lumazine. 5-Amino-6-(1-D-ribitylamino)uracil + L-3,4-Dihydroxybutan-2-one 4-phosphate <=> 6,7-Dimethyl-8-(D-ribityl)lumazine + 2 H2O + Orthophosphate (R04457, EC 2.5.1.78). Catalysed by 6,7-dimethyl-8-ribityllumazine synthase: ribH (CHE218_13240).
  Prenol => Dimethylallyl phosphate. Prenol + ATP <=> Dimethylallyl phosphate + ADP (R12897, EC 2.7.1.-). Catalysed by hydroxyethylthiazole kinase: thiM (CHE218_23760).

The pathway described above: Riboflavin metabolism - Microbacterium sp. che218
KEGG pathway micm00740
Class: Metabolism > Metabolism of cofactors and vitamins
